De Novo Triacylglycerol Biosynthesis TG(20:2(11Z,14Z)/18:3(6Z,9Z,12Z)/20:2(11Z,14Z)) (SMP0160268, PW161937)

Organism: Bos taurus
Category: Metabolite Pathway / Metabolic
Propagated by homology from SMP0034618

Summary:
A triglyceride (TG, triacylglycerol, TAG, or triacylglyceride) is an ester derived from glycerol and three fatty acids. Triglycerides are the main constituents of body fat in humans and other animals, as well as vegetable fat. They are also present in the blood to enable the bidirectional transference of adipose fat and blood glucose from the liver, and are a major component of human skin oils. (Wikipedia) De novo biosynthesis of triglycerides is also known as the phosphatidic acid pathway, and it is mainly associated with the liver and adipose tissue. All membrane-localized enzymes are coloured dark green in the image. First, dihydroxyacetone phosphate (or glycerone phosphate) from glycolysis is used by the cytosolic enzyme glycerol-3-phosphate dehydrogenase [NAD(+)] to synthesize sn-glycerol 3-phosphate. Second, the mitochondrial outer membrane enzyme glycerol-3-phosphate acyltransferase esterifies an acyl-group to the sn-1 position of sn-glycerol 3-phosphate to form 1-acyl-sn-glycerol 3-phosphate (lysophosphatidic acid or LPA). The next three steps are localized to the endoplasmic reticulum membrane. The enzyme 1-acyl-sn-glycerol-3-phosphate acyltransferase converts LPA into phosphatidic acid (1,2-diacyl-sn-glycerol 3-phosphate) by esterifying an acyl-group to the sn-2 position of the glycerol backbone. Next, magnesium-dependent phosphatidate phosphatase catalyzes the conversion of phosphatidic acid into diacylglycerol. Last, the enzyme diacylglycerol O-acyltransferase synthesizes triacylglycerol from diacylglycerol and a fatty acyl-CoA.

Reactions among these elements:
1. Dihydroxyacetone phosphate + NADH => Glycerol 3-phosphate + NAD; catalysed by Glycerol-3-phosphate dehydrogenase [NAD(+)], cytoplasmic (GPD1)
2. Eicosadienoyl-CoA + Glycerol 3-phosphate => Coenzyme A + LysoPA(20:2(11Z,14Z)/0:0); catalysed by Glycerol-3-phosphate acyltransferase (GNPAT)
3. LysoPA(20:2(11Z,14Z)/0:0) + γ-Linolenoyl-CoA => Coenzyme A + PA(20:2(11Z,14Z)/18:3(6Z,9Z,12Z)); catalysed by 1-Acyl-sn-glycerol-3-phosphate acyltransferase
4. PA(20:2(11Z,14Z)/18:3(6Z,9Z,12Z)) + Water => DG(20:2(11Z,14Z)/18:3(6Z,9Z,12Z)/0:0) + Phosphate; catalysed by Phosphatidate phosphatase
5. DG(20:2(11Z,14Z)/18:3(6Z,9Z,12Z)/0:0) + Eicosadienoyl-CoA => TG(20:2(11Z,14Z)/18:3(6Z,9Z,12Z)/20:2(11Z,14Z)) + Coenzyme A; catalysed by Diacylglycerol O-acyltransferase

Proteins:
Glycerol-3-phosphate dehydrogenase [NAD(+)], cytoplasmic (GPD1, Q5EA88)

Metabolites:
Coenzyme A; DG(20:2(11Z,14Z)/18:3(6Z,9Z,12Z)/0:0); Dihydroxyacetone phosphate; Eicosadienoyl-CoA; Glycerol 3-phosphate; Hydrogen Ion; LysoPA(20:2(11Z,14Z)/0:0); NAD; NADH; PA(20:2(11Z,14Z)/18:3(6Z,9Z,12Z)); Phosphate; TG(20:2(11Z,14Z)/18:3(6Z,9Z,12Z)/20:2(11Z,14Z)); Water; γ-Linolenoyl-CoA

References:
PMID 16305752, PMID 16276094, PMID 11860120, PMID 19393038, PMID 11827942, PMID 12077321